One subsystem of SRR9206322.asm1 (Gibbons-Lab/2021_microbiome_course_data), a genome-scale metabolic model of an organism or community that the file does not name: 31 reactions and 21 genes.
The model file names no subsystems; reactions are grouped by the subsystem or pathway that their identifiers have in BiGG, VMH, KEGG or MetaCyc, so a group may be only a fragment of its pathway.

1. Acireductone dioxygenase, EC 1.13.11.54
   1,2-Dihydroxy-5-(methylthio)pent-1-en-3-one + O2 -> 4-Methylthio-2-oxobutanoate + Formate + H+  (cytosol)

2. Methionine transaminase, EC 2.6.1.5, 2.6.1.57
   4-Methylthio-2-oxobutanoate + L-Glutamate <-> 2-Oxoglutarate + H+ + L-Methionine  (cytosol)
   Genes: k141_30_26

3. Methionine adenosyltransferase, EC 2.5.1.6
   ATP + H2O + L-Methionine -> S-Adenosyl-L-methionine + Phosphate + Diphosphate  (cytosol)
   Genes: k141_6_85

4. Cytosine 5 methyltransferase, EC 2.1.1.37
   S-Adenosyl-L-methionine + Cytosine <-> 5-Methylcytosine + S-Adenosyl-L-homocysteine + H+  (cytosol)
   Genes: k141_62_51

5. S-adenosylhomocysteine nucleosidase, EC 3.2.2.9
   S-Adenosyl-L-homocysteine + H2O -> Adenine + S-Ribosyl-L-homocysteine  (cytosol)
   Genes: k141_17_47

6. S-ribosylhomocysteine cleavage enzyme, EC 4.4.1.21
   S-Ribosyl-L-homocysteine -> 4,5-dihydroxy-2,3-pentanedione + L-Homocysteine  (cytosol)

7. Autoinducer-2 kinase
   ATP + 4,5-dihydroxy-2,3-pentanedione -> ADP + (4S)-4-hydroxy-5-phosphonooxypentane-2,3-dione + H+  (cytosol)

8. Phospho-AI-2 isomerase
   (4S)-4-hydroxy-5-phosphonooxypentane-2,3-dione -> 3-hydroxy-5-phosphonooxypentane-2,4-dione  (cytosol)
   Genes: k141_44_107

9. 3-hydroxy-2,4-pentadione 5-phosphate thiolase
   CoA + 3-hydroxy-5-phosphonooxypentane-2,4-dione -> Acetyl-CoA + Dihydroxyacetone phosphate  (cytosol)
   Genes: k141_21_11

10. Homoserine O trans acetylase, EC 2.3.1.31
   Acetyl-CoA + L-Homoserine -> O Acetyl L homoserine + CoA  (cytosol)
   Genes: k141_30_30 or k141_84_159

11. O acetylhomoserine  thiol  lyase, EC 2.5.1.49
   O Acetyl L homoserine + Methanethiol -> Acetate + H+ + L-Methionine  (cytosol)
   Genes: k141_84_159 or (k141_84_159 and k141_91_9)

12. HCYSS2
   Acetate + H+ + L-Homocysteine + Sulfite + Oxidized thioredoxin -> O Acetyl L homoserine + Reduced thioredoxin + Thiosulfate  (cytosol)
   Genes: k141_84_159

13. O acetylhomoserine  thiol  lyase, EC 2.5.1.49
   O Acetyl L homoserine + Hydrogen sulfide -> Acetate + H+ + L-Homocysteine  (cytosol)
   Genes: k141_84_159

14. Metb1 (rev), EC 2.5.1.48
   O Acetyl L homoserine + L-Cysteine <-> Acetate + L-Cystathionine + H+  (cytosol)
   Genes: k141_84_159

15. Cystathionine g lyase, EC 4.4.1.1
   L-Cystathionine + H2O -> 2-Oxobutanoate + L-Cysteine + Ammonium  (cytosol)
   Genes: k141_84_159 or k141_90_40

16. O-succinylhomoserine lyase (L-cysteine), EC 2.5.1.48
   L-Cysteine + O-Succinyl-L-homoserine -> L-Cystathionine + H+ + Succinate  (cytosol)
   Genes: k141_84_159 or k141_90_40

17. Cystathionine b-lyase, EC 4.4.1.8
   L-Cystathionine + H2O -> L-Homocysteine + Ammonium + Pyruvate  (cytosol)
   Genes: k141_84_159 or k141_90_40 or k141_90_41 or k141_9_90

18. Adenosylhomocysteinase, EC 3.3.1.1
   S-Adenosyl-L-homocysteine + H2O <-> Adenosine + L-Homocysteine  (cytosol)
   Genes: k141_22_64

19. Cystathionine beta synthase, EC 4.2.1.22
   L-Homocysteine + L-Serine -> L-Cystathionine + H2O  (cytosol)
   Genes: k141_78_12

20. Homocysteine S-methyltransferase, EC 2.1.1.10
   S-Adenosyl-L-methionine + L-Homocysteine -> S-Adenosyl-L-homocysteine + H+ + L-Methionine  (cytosol)
   Genes: k141_60_90 or k141_77_29

21. Methionine g lyase, EC 4.4.1.11
   H2O + L-Methionine -> 2-Oxobutanoate + Methanethiol + Ammonium  (cytosol)
   Genes: k141_84_159

22. Methionine oxidation (spontaneous)
   Hydrogen peroxide + L-Methionine -> H2O + L-Methionine Sulfoxide  (cytosol)
   Genes: none (spontaneous)

23. L-methionine-S-oxide reductase, EC 1.8.4.13, 1.8.4.14
   L-Methionine Sulfoxide + Reduced thioredoxin -> H2O + L-Methionine + Oxidized thioredoxin  (cytosol)
   Genes: k141_43_72 or k141_55_75 or k141_60_71 or (k141_15_50 and k141_43_72) or (k141_15_50 and k141_60_71) or (k141_43_72 and k141_55_75)

24. Methionine oxidation 2 (spontaneous)
   Hydrogen peroxide + L-Methionine -> H2O + L-methionine-R-sulfoxide  (cytosol)
   Genes: none (spontaneous)

25. L-methionine-R-sulfoxide reductase, EC 1.8.4.14
   L-methionine-R-sulfoxide + Reduced thioredoxin -> H2O + L-Methionine + Oxidized thioredoxin  (cytosol)
   Genes: k141_43_72 or k141_55_75 or k141_60_71 or (k141_15_50 and k141_43_72) or (k141_15_50 and k141_60_71) or (k141_43_72 and k141_55_75)

26. MS_1
   L-Homocysteine + 5 Methyltetrahydropteroyltri L glutamate C25H36N8O12 <-> Tetrahydropteroyltri L glutamate C24H34N8O12 + L-Methionine  (cytosol)
   Genes: k141_39_63

27. Methionine synthase, EC 2.1.1.13
   5-Methyltetrahydrofolate + L-Homocysteine -> H+ + L-Methionine + 5,6,7,8-Tetrahydrofolate  (cytosol)
   Genes: k141_60_90

28. O succinylhomoserine lyase  H2S, EC 2.5.1.-, 2.5.1.48
   Hydrogen sulfide + O-Succinyl-L-homoserine <-> L-Homocysteine + Succinate + H+  (cytosol)
   Genes: k141_84_159

29. O-succinylhomoserine lyase (H2S), EC 2.5.1.-, 2.5.1.48
   Hydrogen sulfide + O-Succinyl-L-homoserine <-> H+ + L-Homocysteine + Succinate  (cytosol)
   Genes: k141_84_159

30. Homoserine O-succinyltransferase, EC 2.3.1.46
   L-Homoserine + Succinyl-CoA -> CoA + O-Succinyl-L-homoserine  (cytosol)
   Genes: k141_30_30

31. O succinylhomoserine lyase  elimination   reversible, EC 2.5.1.48, 4.2.99.9
   H2O + O-Succinyl-L-homoserine -> 2-Oxobutanoate + H+ + Ammonium + Succinate  (cytosol)
   Genes: k141_84_159

Subsystem: Methionine Metabolism